A KEGG organism pathway
Organism: Brachyspira hyodysenteriae WA1 (Prokaryotes > Bacteria > Spirochaetota > Brachyspira)
Derived from the reference map by orthology, which does not show that the pathway is active here.
Only part of this genome's gene assignments is listed here.

## Reaction sequence 1
1. 5-Phospho-alpha-D-ribose 1-diphosphate <=> 1-(5-Phospho-D-ribosyl)-ATP. 1-(5-Phospho-D-ribosyl)-ATP + Diphosphate <=> ATP + 5-Phospho-alpha-D-ribose 1-diphosphate (R01071, EC 2.4.2.17). Catalysed by ATP phosphoribosyltransferase: hisG (BHWA1_02329); ATP phosphoribosyltransferase regulatory subunit: hisZ (BHWA1_02331).
2. 1-(5-Phospho-D-ribosyl)-ATP => Phosphoribosyl-AMP. 1-(5-Phospho-D-ribosyl)-ATP + H2O <=> Phosphoribosyl-AMP + Diphosphate (R04035, EC 3.6.1.31). Catalysed by phosphoribosyl-AMP cyclohydrolase / phosphoribosyl-ATP pyrophosphohydrolase: hisI (BHWA1_02118).
3. Phosphoribosyl-AMP => 5-(5-Phospho-D-ribosylaminoformimino)-1-(5-phosphoribosyl)-imidazole-4-carboxamide. Phosphoribosyl-AMP + H2O <=> 5-(5-Phospho-D-ribosylaminoformimino)-1-(5-phosphoribosyl)-imidazole-4-carboxamide (R04037, EC 3.5.4.19). Catalysed by phosphoribosyl-AMP cyclohydrolase / phosphoribosyl-ATP pyrophosphohydrolase: hisI.
4. 5-(5-Phospho-D-ribosylaminoformimino)-1-(5-phosphoribosyl)-imidazole-4-carboxamide <=> N-(5'-Phospho-D-1'-ribulosylformimino)-5-amino-1-(5''-phospho-D-ribosyl)-4-imidazolecarboxamide (R04640, EC 5.3.1.16). Catalysed by phosphoribosylformimino-5-aminoimidazole carboxamide ribotide isomerase: hisA (BHWA1_02263).
5. N-(5'-Phospho-D-1'-ribulosylformimino)-5-amino-1-(5''-phospho-D-ribosyl)-4-imidazolecarboxamide => D-erythro-1-(Imidazol-4-yl)glycerol 3-phosphate. N-(5'-Phospho-D-1'-ribulosylformimino)-5-amino-1-(5''-phospho-D-ribosyl)-4-imidazolecarboxamide + L-Glutamine <=> D-erythro-1-(Imidazol-4-yl)glycerol 3-phosphate + 1-(5'-Phosphoribosyl)-5-amino-4-imidazolecarboxamide + L-Glutamate (R04558, EC 4.3.2.10). Catalysed by imidazole glycerol-phosphate synthase subunit HisF: hisF (BHWA1_01740); imidazole glycerol-phosphate synthase subunit HisH: hisH (BHWA1_01466).
6. D-erythro-1-(Imidazol-4-yl)glycerol 3-phosphate => 3-(Imidazol-4-yl)-2-oxopropyl phosphate. D-erythro-1-(Imidazol-4-yl)glycerol 3-phosphate <=> 3-(Imidazol-4-yl)-2-oxopropyl phosphate + H2O (R03457, EC 4.2.1.19). Catalysed by imidazoleglycerol-phosphate dehydratase: hisB (BHWA1_01465).
7. 3-(Imidazol-4-yl)-2-oxopropyl phosphate <=> L-Histidinol phosphate. L-Histidinol phosphate + 2-Oxoglutarate <=> 3-(Imidazol-4-yl)-2-oxopropyl phosphate + L-Glutamate (R03243, EC 2.6.1.9). Catalysed by histidinol-phosphate aminotransferase: hisC (BHWA1_01658), hisC (BHWA1_02069).
8. L-Histidinol phosphate => L-Histidinol. L-Histidinol phosphate + H2O <=> L-Histidinol + Orthophosphate (R03013, EC 3.1.3.15). Catalysed by histidinol-phosphatase (PHP family): BHWA1_00960.
9. L-Histidinol => L-Histidinal. L-Histidinol + NAD+ <=> L-Histidinal + NADH + H+ (R03012, EC 1.1.1.23). Catalysed by histidinol dehydrogenase: hisD (BHWA1_02328).
10. L-Histidinal => L-Histidine. L-Histidinal + H2O + NAD+ <=> L-Histidine + NADH + H+ (R01163, EC 1.1.1.23). Catalysed by histidinol dehydrogenase: hisD.

## Further reactions
  4-Imidazolone-5-propanoate => N-Formimino-L-glutamate. 4-Imidazolone-5-propanoate + H2O <=> N-Formimino-L-glutamate (R02288, EC 3.5.2.7). Catalysed by imidazolonepropionase: BHWA1_00804.
  Imidazole-4-acetaldehyde => Imidazole-4-acetate. Imidazole-4-acetaldehyde + NAD+ + H2O <=> Imidazole-4-acetate + NADH + H+ (R04065, EC 1.2.1.3). Catalysed by aldehyde dehydrogenase (NAD+): ywdH (BHWA1_00568).

Name of this pathway: Histidine metabolism - Brachyspira hyodysenteriae WA1
KEGG pathway bhy00340
Class: Metabolism > Amino acid metabolism

## Modules complete in this genome
  Histidine biosynthesis, PRPP => histidine (M00026)
